One subsystem of bin42.mdl (vicru93/Community-scale-metabolic-modelling-in-AD), a genome-scale metabolic model of an organism or community that the file does not name: 6 reactions and 28 genes.
The model file names no subsystems; reactions are grouped by the subsystem or pathway that their identifiers have in BiGG, VMH, KEGG or MetaCyc, so a group may be only a fragment of its pathway.

reaction | equation | compartment | EC | gene rule | PMID
dTTP:alpha-D-glucose-1-phosphate thymidylyltransferase | Glucose-1-phosphate + TTP => PPi + dTDPglucose | cytosol | 2.7.7.24 | bin42.fa_assembly.RAST.CDS.1367_mRNA and bin42.fa_assembly.RAST.CDS.1367 | -
dTDPglucose 4,6-hydro-lyase | dTDPglucose => H2O + dTDP-4-oxo-6-deoxy-D-glucose | cytosol | 4.2.1.46 | bin42.fa_assembly.RAST.CDS.1486_mRNA and bin42.fa_assembly.RAST.CDS.282_mRNA and bin42.fa_assembly.RAST.CDS.282 and bin42.fa_assembly.RAST.CDS.1486 and bin42.fa_assembly.RAST.CDS.2247 and bin42.fa_assembly.RAST.CDS.2247_mRNA | -
dTDP-4-dehydro-6-deoxy-D-glucose 3,5-epimerase | dTDP-4-oxo-6-deoxy-D-glucose <=> dTDP-4-oxo-L-rhamnose | cytosol | 5.1.3.13 | bin42.fa_assembly.RAST.CDS.1366_mRNA and bin42.fa_assembly.RAST.CDS.1366 and bin42.fa_assembly.RAST.CDS.2124 and bin42.fa_assembly.RAST.CDS.2124_mRNA | -
dTDP-6-deoxy-L-mannose:NADP+ 4-oxidoreductase | NADP + dTDP-rhamnose <=> NADPH + H+ + dTDP-4-oxo-L-rhamnose | cytosol | 1.1.1.133 | bin42.fa_assembly.RAST.CDS.1365 and bin42.fa_assembly.RAST.CDS.2125_mRNA and bin42.fa_assembly.RAST.CDS.2125 and bin42.fa_assembly.RAST.CDS.1365_mRNA | -
1D-myo-Inositol 3-phosphate phosphohydrolase | H2O + Inositol 3-phosphate => Phosphate + L-Inositol | cytosol | 3.1.3.25 | bin42.fa_assembly.RAST.CDS.183_mRNA and bin42.fa_assembly.RAST.CDS.183 | -
myo-Inositol:NAD+ 2-oxidoreductase | NAD + L-Inositol <=> NADH + H+ + 2-Inosose | cytosol | 1.1.1.18 | bin42.fa_assembly.RAST.CDS.456_mRNA and bin42.fa_assembly.RAST.CDS.24 and bin42.fa_assembly.RAST.CDS.2636_mRNA and bin42.fa_assembly.RAST.CDS.455 and bin42.fa_assembly.RAST.CDS.455_mRNA and bin42.fa_assembly.RAST.CDS.2636 and bin42.fa_assembly.RAST.CDS.24_mRNA and bin42.fa_assembly.RAST.CDS.1465_mRNA and bin42.fa_assembly.RAST.CDS.1465 and bin42.fa_assembly.RAST.CDS.456 | -

Genes: bin42.fa_assembly.RAST.CDS.1366_mRNA, bin42.fa_assembly.RAST.CDS.1366, bin42.fa_assembly.RAST.CDS.2124, bin42.fa_assembly.RAST.CDS.2124_mRNA, bin42.fa_assembly.RAST.CDS.1486_mRNA, bin42.fa_assembly.RAST.CDS.282_mRNA, bin42.fa_assembly.RAST.CDS.282, bin42.fa_assembly.RAST.CDS.1486, bin42.fa_assembly.RAST.CDS.2247, bin42.fa_assembly.RAST.CDS.2247_mRNA, bin42.fa_assembly.RAST.CDS.456_mRNA, bin42.fa_assembly.RAST.CDS.24, bin42.fa_assembly.RAST.CDS.2636_mRNA, bin42.fa_assembly.RAST.CDS.455, bin42.fa_assembly.RAST.CDS.455_mRNA, bin42.fa_assembly.RAST.CDS.2636, bin42.fa_assembly.RAST.CDS.24_mRNA, bin42.fa_assembly.RAST.CDS.1465_mRNA, bin42.fa_assembly.RAST.CDS.1465, bin42.fa_assembly.RAST.CDS.456, bin42.fa_assembly.RAST.CDS.1367_mRNA, bin42.fa_assembly.RAST.CDS.1367, bin42.fa_assembly.RAST.CDS.183_mRNA, bin42.fa_assembly.RAST.CDS.183, bin42.fa_assembly.RAST.CDS.1365, bin42.fa_assembly.RAST.CDS.2125_mRNA, bin42.fa_assembly.RAST.CDS.2125, bin42.fa_assembly.RAST.CDS.1365_mRNA

Subsystem: Streptomycin biosynthesis